One subsystem of Microcystis_aeruginosa_PCC_9432_net_KBase_model (jackmeersman/ComputationalBiologyResearch), a genome-scale metabolic model of Microcystis aeruginosa PCC 9432: 7 reactions and 9 genes.
The model file names no subsystems; reactions are grouped by the subsystem or pathway that their identifiers have in BiGG, VMH, KEGG or MetaCyc, so a group may be only a fragment of its pathway.

1. phosphate oxaloacetate carboxy lyase adding phosphatephosphoenolpyruvate forming, EC 4.1.1.31
   Phosphate + Oxaloacetate + H+ ⇌ H2O + CO2 + Phosphoenolpyruvate  (cytosol_0)
   Genes: kb|g.24951.CDS.4527

2. (S)-Lactate:ferricytochrome-c 2-oxidoreductase, EC 1.1.2.3
   2 Cytochrome c3+ + L-Lactate ⇌ Pyruvate + 2 H+ + 2 Cytochrome c2+  (cytosol_0)
   Genes: kb|g.24951.CDS.2056

3. ATP:pyruvate,water phosphotransferase, EC 2.7.9.2
   H2O + ATP + Pyruvate → Phosphate + AMP + Phosphoenolpyruvate + 3 H+  (cytosol_0)
   Genes: kb|g.24951.CDS.489 or kb|g.24951.CDS.5061

4. (S)-Malate:NADP+ oxidoreductase(oxaloacetate-decarboxylating), EC 1.1.1.40
   NADP + L-Malate → NADPH + CO2 + Pyruvate  (cytosol_0)
   Genes: kb|g.24951.CDS.1405

5. S lactate acetaldehyde lyase formate forming, EC 4.1.2.36
   L-Lactate ⇌ Formate + Acetaldehyde  (cytosol_0)
   Genes: kb|g.24951.CDS.3535

6. S Lactoylglutathione hydrolase, EC 3.1.2.6
   H2O + (R)-S-Lactoylglutathione → GSH + H+ + D-Lactate  (cytosol_0)
   Genes: kb|g.24951.CDS.3470 or kb|g.24951.CDS.2322

7. S Lactoylglutathione methylglyoxal lyase isomerizing, EC 4.4.1.5
   (R)-S-Lactoylglutathione ⇌ GSH + 2-Oxopropanal  (cytosol_0)
   Genes: kb|g.24951.CDS.3317

Subsystem: Pyruvate metabolism